210.8698 (emmamglass/PATHGENN): Glycolysis / Gluconeogenesis
Organism: Helicobacter pylori
16 reactions and 21 genes.
The model file names no subsystems; reactions are grouped by the subsystem or pathway that their identifiers have in BiGG, VMH, KEGG or MetaCyc, so a group may be only a fragment of its pathway.
The model names genes by KEGG entries, such as hpp:HPP12_0399. These are probably homologs, not this organism's own genes.

1. Acetyl-Coa Synthetase, EC 6.2.1.1
   ATP + CoA + Acetate => PPi + AMP + Acetyl-CoA + H+  (cytosol)
   Genes: hpp:HPP12_0399 or lok:Loa_02491

2. pyruvate synthase, EC 1.2.7.-, 1.2.7.1
   CoA + Pyruvate + 2 Oxidizedferredoxin <=> CO2 + Acetyl-CoA + H+ + 2 Reducedferredoxin  (cytosol)
   Genes: hpy:HP0590 or hhp:HPSH112_05500 or hpyl:HPOK310_1007 or hpg:HPG27_549 or hpz:HPKB_1040 or hpj:jhp_1035

3. D-fructose 1,6-diphosphatase, EC 3.1.3.11
   1,6-di-O-phosphonato-beta-D-fructofuranose + H2O <=> 6-O-phosphonato-beta-D-fructofuranose + Phosphate  (cytosol)
   Genes: hps:HPSH_07980

4. RXN-6182, EC 5.3.1.9
   6-O-phosphonato-alpha-D-glucopyranose <=> 6-O-phosphonato-beta-D-fructofuranose  (cytosol)
   Genes: hpz:HPKB_1096

5. Phosphoglucomutase, EC 5.4.2.2, 5.4.2.5
   Glucose-1-phosphate <=> D-glucose-6-phosphate  (cytosol)
   Genes: hpyf:HPOKI422_06795 or stur:STURON_00823

6. Glucose-6-Phosphate Isomerase, EC 5.1.3.15, 5.3.1.9
   D-glucose-6-phosphate <=> beta-D-Glucose 6-phosphate  (cytosol)
   Genes: hpz:HPKB_1096

7. Glucose-6-Phosphate Isomerase, EC 5.3.1.9
   beta-D-Glucose 6-phosphate <=> D-fructose-6-phosphate  (cytosol)
   Genes: hpz:HPKB_1096

8. Glucokinase, EC 2.7.1.1, 2.7.1.2
   ATP + beta-D-Glucose <=> ADP + H+ + beta-D-Glucose 6-phosphate  (cytosol)
   Genes: heb:U063_1419

9. 1,6-Diphosphofructose aldolase, EC 4.1.2.13
   1,6-di-O-phosphonato-beta-D-fructofuranose <=> Glycerone-phosphate + Glyceraldehyde3-phosphate  (cytosol)
   Genes: hpp:HPP12_0173

10. Triosephosphate Isomerase, EC 5.3.1.1
   Glyceraldehyde3-phosphate <=> Glycerone-phosphate  (cytosol)
   Genes: hpyj:HPOKI898_01270

11. 3-phosphoglyceraldehyde dehydrogenase, EC 1.2.1.12, 1.2.1.59
   NAD + Phosphate + Glyceraldehyde3-phosphate <=> 1,3-Bisphospho-D-glycerate + NADH + H+  (cytosol)
   Genes: hpe:HPELS_01900 or hpyg:HPOKI673_06790

12. 3-PGK, EC 2.7.2.3
   ATP + 3-Phosphoglycerate <=> ADP + 1,3-Bisphospho-D-glycerate  (cytosol)
   Genes: hen:HPSNT_06745

13. 2-Phospho-D-glycerate 2,3-phosphomutase, EC 5.4.2.1, 5.4.2.11, 5.4.2.12
   3-Phosphoglycerate <=> 2-Phospho-D-glycerate  (cytosol)
   Genes: heq:HPF32_0387

14. 14-3-2-protein, EC 4.2.1.11
   2-Phospho-D-glycerate <=> H2O + Phosphoenolpyruvate  (cytosol)
   Genes: hpl:HPB8_1411

15. ALCOHOL-DEHYDROG-RXN, EC 1.1.1.1, 1.1.1.71
   Ethanol + NAD <=> NADH + H+ + Acetaldehyde  (cytosol)
   Genes: hya:HY04AAS1_1631

16. ATP:alpha-D-glucose 6-phosphotransferase, EC 2.7.1.1, 2.7.1.2
   ATP + ALPHA-D-GLUCOSE <=> ADP + H+ + 6-O-phosphonato-alpha-D-glucopyranose  (cytosol)
   Genes: heb:U063_1419

Genes: hpp:HPP12_0399, lok:Loa_02491, hps:HPSH_07980, hpy:HP0590, hhp:HPSH112_05500, hpyl:HPOK310_1007, hpg:HPG27_549, hpz:HPKB_1040, hpj:jhp_1035, hpz:HPKB_1096, hpyf:HPOKI422_06795, stur:STURON_00823, hpl:HPB8_1411, hpp:HPP12_0173, heq:HPF32_0387, hpyj:HPOKI898_01270, hya:HY04AAS1_1631, hpe:HPELS_01900, hpyg:HPOKI673_06790, heb:U063_1419, hen:HPSNT_06745